Cardiolipin Biosynthesis CL(14:1(11Z)/14:1(9Z)/16:0/28:1(9Z)) (SMP0008730, PW009588)

Organism: Saccharomyces cerevisiae
Category: Metabolite Pathway / Metabolic

Reactions and transport:
1. Hydrogen Ion + Glycerone phosphate + NADPH => NADP + Glycerol 3-phosphate
2. (2E)-Hexadecenoyl-CoA + Glycerol 3-phosphate => Coenzyme A + 1-palmitoylglycerol 3-phosphate; catalyst: Glycerol-3-phosphate O-acyltransferase (GPT2, SCT1)
3. Palmityl-CoA + 1-palmitoylglycerol 3-phosphate => Coenzyme A + PA(14:1(11Z)/14:1(9Z)); catalyst: oleoyl-CoA: lysophosphatidate acyltransferase (LOA1, ALE1, TGL4, SLC1, TGL5)
4. Transport: PA(14:1(11Z)/14:1(9Z)) [Mitochondrial Outer Membrane] => PA(14:1(11Z)/14:1(9Z)) [Inner Membrane]; transporter: Ups1/Mdm35p heterodimer (UPS1, MDM35)
5. Transport: PA(14:1(11Z)/14:1(9Z)) [Endoplasmic Reticulum] => PA(14:1(11Z)/14:1(9Z)) [Mitochondrial Outer Membrane]; transporter: ERMES COMPLEX (MMM1, MDM12, MDM10, MDM34)
6. PA(14:1(11Z)/14:1(9Z)) + Cytidine triphosphate + Hydrogen Ion => CDP-DG(14:1(11Z)/14:1(9Z)) + Pyrophosphate; catalyst: Phosphatidate cytidylyltransferase (CDS1, TAM41); EC 2.7.7.41
7. CDP-DG(14:1(11Z)/14:1(9Z)) + Glycerol 3-phosphate => Cytidine monophosphate + PGP(16:0/16:0) + Hydrogen Ion; catalyst: CDP-diacylglycerol--glycerol-3-phosphate 3-phosphatidyltransferase (PGS1); EC 2.7.8.5
8. Water + PGP(16:0/16:0) => PG(16:0/16:0) + Phosphate; catalyst: Phosphatidylglycerophosphatase GEP4, mitochondrial (GEP4); EC 3.1.3.27
9. PG(16:0/16:0) + CDP-DG(16:0/28:1(9Z)) => Cytidine monophosphate + CL(14:1(11Z)/14:1(9Z)/16:0/28:1(9Z)) + Hydrogen Ion; catalyst: Cardiolipin synthase (CMP-forming) (CRD1); EC 2.7.8.41
10. CL(14:1(11Z)/14:1(9Z)/16:0/28:1(9Z)) => CL(14:1(11Z)/14:1(9Z)/16:0/28:1(9Z)) (the change is not specified)
11. CL(14:1(11Z)/14:1(9Z)/16:0/28:1(9Z)) => 1-MLCL(0:0/16:0/16:0/16:0); catalyst: lipase Cldp1 (CENPK1137D_3078)
12. 1-MLCL(0:0/16:0/16:0/16:0) => 2-MLCL(16:0/16:0/16:0/0:0)
13. 2-MLCL(16:0/16:0/16:0/0:0) => 2-MLCL(16:0/16:0/16:0/0:0) (the change is not specified)
14. 2-MLCL(16:0/16:0/16:0/0:0) => CL(14:1(11Z)/14:1(9Z)/16:0/28:1(9Z)); catalyst: transacylase Taz1p (CENPK1137D_1833)

Proteins:
Glycerol-3-phosphate O-acyltransferase 2 (GPT2, P36148); Glycerol-3-phosphate O-acyltransferase 1 (SCT1, P32784); acyl-CoA:lyso-phospholipid acyltransferase (ALE1, Q08548); Probable 1-acyl-sn-glycerol-3-phosphate acyltransferase (SLC1, P33333); Lipase 4 (TGL4, P36165); Lysophosphatidic acid:oleoyl-CoA acyltransferase 1 (LOA1, Q06508); Lipase 5 (TGL5, Q12043); CDP-diacylglycerol--glycerol-3-phosphate 3-phosphatidyltransferase (PGS1, P25578); Phosphatidate cytidylyltransferase, mitochondrial (TAM41, P53230); Phosphatidylglycerophosphatase GEP4, mitochondrial (GEP4, P38812); Protein UPS1, mitochondrial (UPS1, Q05776); Mitochondrial distribution and morphology protein 34 (MDM34, P53083); Phosphatidate cytidylyltransferase (CDS1, P38221); Mitochondrial distribution and morphology protein 35 (MDM35, O60200); Maintenance of mitochondrial morphology protein 1 (MMM1, P41800); Mitochondrial distribution and morphology protein 10 (MDM10, P18409); Mitochondrial distribution and morphology protein 12 (MDM12, Q92328); Cardiolipin synthase (CMP-forming) (CRD1, Q07560); lipase Cldp1 (CENPK1137D_3078, N1P9W4); transacylase Taz1p (CENPK1137D_1833, N1NWI7)

Metabolites:
(2E)-Hexadecenoyl-CoA; 1-MLCL(0:0/16:0/16:0/16:0); 1-palmitoylglycerol 3-phosphate; 2-MLCL(16:0/16:0/16:0/0:0); CDP-DG(14:1(11Z)/14:1(9Z)); CDP-DG(16:0/28:1(9Z)); CL(14:1(11Z)/14:1(9Z)/16:0/28:1(9Z)); Coenzyme A; Cytidine monophosphate; Cytidine triphosphate; Glycerol 3-phosphate; Glycerone phosphate; Hydrogen Ion; NADP; NADPH; PA(14:1(11Z)/14:1(9Z)); PG(16:0/16:0); PGP(16:0/16:0); Palmityl-CoA; Phosphate; Pyrophosphate; Water

Description:
The biosynthesis of cardiolipin (CL) begins in the endoplasmic reticulum. Glycerone phosphate interacts with an NADPH resulting in the release of NADP and glycerol 3-phosphate. Glycerol 3-phosphate reacts with glycerol-3-phosphate O-acyltransferase resulting in the release of 1-acyl-sn-glycerol 3-phosphate (lysophosphatidic acid or LysoPA). The resulting compound reacts with an acyl-CoA via lysophosphatidate acyltransferase, resulting in the release of a phosphatidic acid (PA or 1,2-diacyl-sn-glycerol 3-phosphate). Phosphatidic acid is transported to the mitochondrial outer membrane. Once in, it gets transported into the mitochondrial inner membrane. The phosphatidic acid reacts with cytidine triphosphate through a phosphatidate cytidyltransferase resulting in the release of a CDP-diacylglycerol (CDP-DG). The resulting compound reacts with a glycerol 3-phosphate through a CDP-diacylglycerol-glycerol-3-phosphate 3-phosphatidyltransferase resulting in the release of cytidine monophosphate and phosphatidylglycerophosphate (PGP). PGP reacts with phosphatidylglycerophosphatase GEP4 resulting in the release of phosphatidylglycerol (PG). PG reacts with a CDP-DG through a cardiolipin synthase resulting in the release of CL and cytidine monophosphate. Cardiolipin remodelling begins with the removal of an acyl chain to form 1-monolysocardiolipin (1-MLCL) via the lipase Cld1p. This is followed by the enzyme Taz1p transferring an acyl chain from a phospholipid (e.g. phosphatidylcholine) to reform cardiolipin.

References:
PMID 8196651, PMID 7961476, PMID 15210723, PMID 7476212, PMID 8789261, PMID 9169874, PMID 11544256, PMID 8196765, PMID 24374639, PMID 7608137, PMID 1332308, PMID 8972579, PMID 8203164